Bifidobacterium_longum_NCC2705_SEED_model (yw595/SEED): Arginine Biosynthesis
Organism: Bifidobacterium longum NCC2705
8 reactions and 7 genes.

- 2-Oxoglutarate + N-Acetylornithine <-> L-Glutamate + 2-Acetamido-5-oxopentanoate in the cytosol. N2-Acetyl-L-ornithine:2-oxoglutarate aminotransferase (EC 2.6.1.11), encoded by peg.1000.
- L-Glutamate + N-Acetylornithine <-> Ornithine + N-Acetyl-L-glutamate in the cytosol. N2-Acetyl-L-ornithine:L-glutamate N-acetyltransferase (EC 2.3.1.35), encoded by peg.1002.
- Ornithine + Carbamoylphosphate -> Phosphate + 2 H+ + Citrulline in the cytosol. Carbamoyl-phosphate:L-ornithine carbamoyltransferase (EC 2.1.3.3), encoded by peg.999.
- ATP + L-Aspartate + Citrulline <-> PPi + AMP + L-Argininosuccinate in the cytosol. L-Citrulline:L-aspartate ligase (AMP-forming) (EC 6.3.4.5), encoded by peg.997.
- L-Argininosuccinate <-> L-Arginine + Fumarate in the cytosol. N-(L-Argininosuccinate) arginie-lyase (EC 4.3.2.1), encoded by peg.996.
- ATP + H+ + N-Acetyl-L-glutamate <-> ADP + n-acetylglutamyl-phosphate in the cytosol. ATP:N-acetyl-L-glutamate 5-phosphotransferase (EC 2.7.2.8), encoded by peg.1001.
- NADPH + n-acetylglutamyl-phosphate -> NADP + Phosphate + 2-Acetamido-5-oxopentanoate in the cytosol. N-Acetyl-L-glutamate-5-semialdehyde:NADP+ 5-oxidoreductase (EC 1.2.1.38), encoded by peg.1003.
- Acetyl-CoA + L-Glutamate -> CoA + H+ + N-Acetyl-L-glutamate in the cytosol. Acetyl-CoA:L-glutamate N-acetyltransferase (EC 2.3.1.1), encoded by peg.1002.